reduced_model_S19 (LewisLabUCSD/iCHO3K): TRANSPORT, NUCLEAR
Organism: an organism or community that the file does not name
37 reactions and 3 genes.

1. tanslocation of 1-alpha,25-Dihydroxyvitamin D3 to nucleus (1a25DHVITD3TRn)
   1-alpha,25-dihydroxyvitamin d3 [cytosol] => 1-alpha,25-dihydroxyvitamin d3 [nucleus]
   Genes: Vdr

2. ATP diffusion in nucleus (ATPtn)
   atp c10h12n5o13p3 [cytosol] <=> atp c10h12n5o13p3 [nucleus]

3. CMP-Sia nuclear export (CMPACNAtn)
   cmp-n-acetylneuraminate [nucleus] => cmp-n-acetylneuraminate [cytosol]

4. CTP diffusion in nucleus (CTPtn)
   ctp c9h12n3o14p3 [cytosol] <=> ctp c9h12n3o14p3 [nucleus]

5. dATP diffusion in nucleus (DATPtn)
   datp c10h12n5o12p3 [cytosol] <=> datp c10h12n5o12p3 [nucleus]

6. dCTP diffusion in nucleus (DCTPtn)
   dctp c9h12n3o13p3 [cytosol] <=> dctp c9h12n3o13p3 [nucleus]

7. dGTP diffusion in nucleus (DGTPtn)
   dgtp c10h12n5o13p3 [cytosol] <=> dgtp c10h12n5o13p3 [nucleus]

8. dTDP nuclear transport (DTDPtn)
   dtdp c10h13n2o11p2 [cytosol] <=> dtdp c10h13n2o11p2 [nucleus]

9. dUDP nuclear transport (DUDPtn)
   dudp c9h11n2o11p2 [cytosol] <=> dudp c9h11n2o11p2 [nucleus]

10. dUMP nuclear transport (DUMPtn)
   dump c9h11n2o8p [cytosol] <=> dump c9h11n2o8p [nucleus]

11. Formate transport, nuclear (FORtrn)
   formate [cytosol] <=> formate [nucleus]

12. GTP diffusion in nucleus (GTPtn)
   gtp c10h12n5o14p3 [cytosol] <=> gtp c10h12n5o14p3 [nucleus]

13. hydrogen peroxide nuclear transport (H2O2tn)
   hydrogen peroxide [cytosol] <=> hydrogen peroxide [nucleus]

14. H2O transport, nuclear (H2Otn)
   h2o [nucleus] <=> h2o [cytosol]

15. Prostaglandin-Endoperoxide Synthase (HMR_2585)
   H+ + o2 + NADPH + 5,8,11,14,17-eicosapentenoic acid => h2o + NADP+ + 18r-hepe  (cytosol)
   Genes: Ptgs2 or Ptgs1

16. inositol 1,3,4,5,6-pentakisphosphate nuclear transport (diffusion) (MI13456Ptn)
   myo-inositol 1,3,4,5,6-pentakisphosphate(10-) [cytosol] <=> myo-inositol 1,3,4,5,6-pentakisphosphate(10-) [nucleus]

17. inositol hexakisphosphate nuclear transport (diffusion) (MINOHPtn)
   Phytic acid [cytosol] <=> Phytic acid [nucleus]

18. NAD transport, nuclear through pores (NADtn)
   NAD+ [nucleus] <=> NAD+ [cytosol]

19. ammonia nuclear transport (NH4tn)
   ammonium [cytosol] <=> ammonium [nucleus]

20. NICRNT transport, nuclear trhough pore (NICRNTtn)
   nicotinate d-ribonucleotide [cytosol] <=> nicotinate d-ribonucleotide [nucleus]

21. NMN transport, nuclear through pore (NMNtn)
   nmn c11h14n2o8p [cytosol] <=> nmn c11h14n2o8p [nucleus]

22. superoxide anion transport via diffusion (nucleus) (O2Stn)
   superoxide anion [cytosol] <=> superoxide anion [nucleus]

23. phosphate transport, nuclear (PItn)
   phosphate [nucleus] <=> phosphate [cytosol]

24. Inorganic triphosphate transport through nuclear pore (PPPItn)
   inorganic triphosphate [cytosol] <=> triphosphate(4-) [nucleus]

25. SameRxns015
   prostaglandin e3 [nucleus] <=> prostaglandin e3 [extracellular space]

26. SameRxns099
   sulfate [nucleus] <=> sulfate [cytosol]

27. SameRxns106
   amp c10h12n5o7p [nucleus] <=> amp c10h12n5o7p [cytosol]

28. SameRxns107
   h2o + amp c10h12n5o7p => phosphate + adenosine  (nucleus)

29. SameRxns163
   NADPH [cytosol] => nadph(-4) [nucleus]

30. SameRxns164
   nadp(-3) [nucleus] => NADP+ [cytosol]

31. UMP nuclear transport (UMPtn)
   ump c9h11n2o9p [cytosol] <=> ump c9h11n2o9p [nucleus]

32. UTP diffusion in nucleus (UTPtn)
   Uridine 5'-triphosphate [cytosol] <=> Uridine 5'-triphosphate [nucleus]

33. Transport of PAPS, nuclear (PAPS)
   3'-phosphoadenosine 5'-phosphosulfate; (2r,3s,4r,5r)-5-(6-amino-9h-purin-9-yl)-4-hydroxy-2-({[(sulfonatooxy)phosphinato]oxy}methyl)oxolan-3-yl phosphate [lysosome] <=> 3'-phosphoadenosine 5'-phosphosulfate; (2r,3s,4r,5r)-5-(6-amino-9h-purin-9-yl)-4-hydroxy-2-({[(sulfonatooxy)phosphinato]oxy}methyl)oxolan-3-yl phosphate [nucleus]

34. HMR_8639
   DNA [cytosol] <=> DNA [nucleus]

35. HMR_9673
   tetrahydrobiopterin [nucleus] <=> tetrahydrobiopterin [cytosol]

36. Transport of Gd1A (GD1Atn)
   n-acetylneuraminosyl-d-galactosyl-n-acetyl-d-galactosaminyl-(n-acetylneuraminosyl)-d-galactosyl-d-glucosylceramide dianion [cytosol] => n-acetylneuraminosyl-d-galactosyl-n-acetyl-d-galactosaminyl-(n-acetylneuraminosyl)-d-galactosyl-d-glucosylceramide dianion [nucleus]

37. HMR_2564
   5,8,11,14,17-eicosapentenoic acid [cytosol] <=> 5,8,11,14,17-eicosapentenoic acid [nucleus]